# Galactose metabolism - Francisella philomiragia GA01-2801
KEGG pathway fpj00052
Organism: Francisella philomiragia GA01-2801 (Prokaryotes > Bacteria > other Gammaproteobacteria > Francisella)
Projected from a reference pathway through KEGG orthologs, so not all of it need apply to this organism.
Class: Metabolism > Carbohydrate metabolism

[Galactose degradation, Leloir pathway, galactose => alpha-D-glucose-1P (module M00632, complete in this genome)]
1) D-Galactose <=> alpha-D-Galactose (R10619, EC 5.1.3.3). Catalysed by aldose 1-epimerase: LA02_1300.
2) alpha-D-Galactose => alpha-D-Galactose 1-phosphate. ATP + alpha-D-Galactose <=> ADP + alpha-D-Galactose 1-phosphate (R01092, EC 2.7.1.6). Catalysed by galactokinase: galK (LA02_1587).
3) alpha-D-Galactose 1-phosphate + UDP-glucose <=> UDP-alpha-D-galactose + D-Glucose 1-phosphate. UDP-glucose + alpha-D-Galactose 1-phosphate <=> D-Glucose 1-phosphate + UDP-alpha-D-galactose (R00955, EC 2.7.7.12). Catalysed by UDPglucose--hexose-1-phosphate uridylyltransferase: galT (LA02_1586).
4) UDP-alpha-D-galactose <=> UDP-glucose. UDP-glucose <=> UDP-alpha-D-galactose (R00291, EC 5.1.3.2). Catalysed by UDP-glucose 4-epimerase: LA02_886, galE (LA02_1151).

[Further reactions]
alpha-D-Glucose <=> alpha-D-Glucose 6-phosphate. ATP + alpha-D-Glucose <=> ADP + alpha-D-Glucose 6-phosphate (R01786, EC 2.7.1.2). Catalysed by glucokinase: glk (LA02_2007); glucokinase: LA02_1833, LA02_1502, LA02_1834.
Sucrose => D-Glucose + D-Fructose. Sucrose + H2O <=> D-Fructose + D-Glucose (R00801, EC 3.2.1.26). Catalysed by beta-fructofuranosidase: LA02_501.
Raffinose => Melibiose. Raffinose + H2O <=> Melibiose + D-Fructose (R02410, EC 3.2.1.26). Catalysed by beta-fructofuranosidase: LA02_501.
Stachyose => D-Gal alpha 1->6D-Gal alpha 1->6D-Glucose. Stachyose + H2O <=> D-Gal alpha 1->6D-Gal alpha 1->6D-Glucose + D-Fructose (R03635, EC 3.2.1.26). Catalysed by beta-fructofuranosidase: LA02_501.
D-Glucose 1-phosphate <=> UDP-glucose. UTP + D-Glucose 1-phosphate <=> Diphosphate + UDP-glucose (R00289, EC 2.7.7.9). Catalysed by UTP--glucose-1-phosphate uridylyltransferase: galU (LA02_1613).
D-Glucose 1-phosphate <=> alpha-D-Glucose 6-phosphate (R00959, EC 5.4.2.2). Catalysed by phosphoglucomutase: pgm (LA02_1939).

[Modules complete in this genome]
Galactose degradation, Leloir pathway, galactose => alpha-D-glucose-1P (M00632)
UDP-Gal biosynthesis, Gal => UDP-Gal (M00554)
